One subsystem of Brevundimonas-naejangsanensis (paromita98/RECONSTRUCTION-OF-GENOME-SCALE-METABOLIC-MODEL), a genome-scale metabolic model of Brevundimonas naejangsanensis: 21 reactions and 10 genes.

- 2-Oxoglutarate + L-Leucine ⇌ L-Glutamate + 4MOP in the cytosol. L-Leucine:2-oxoglutarate aminotransferase (EC 2.6.1.42), encoded by NZ_CP032707_1_335719_334853.
- 2-Oxoglutarate + L-Valine ⇌ L-Glutamate + 3-Methyl-2-oxobutanoate in the cytosol. L-Valine:2-oxoglutarate aminotransferase (EC 2.6.1.42), encoded by NZ_CP032707_1_335719_334853.
- 2-Oxoglutarate + L-Isoleucine ⇌ L-Glutamate + 3MOP in the cytosol. L-Isoleucine:2-oxoglutarate aminotransferase (EC 2.6.1.42), encoded by NZ_CP032707_1_335719_334853.
- 2-Oxoglutarate + L-3-Amino-isobutyrate ⇌ L-Glutamate + 3-Oxo-2-methylpropanoate in the cytosol. L-3-Amino-isobutanoate:2-oxoglutarate aminotransferase (EC 2.6.1.22), no gene assigned.
- NAD + CoA + 3-Oxo-2-methylpropanoate → CO2 + NADH + Propionyl-CoA in the cytosol. 2-Methyl-3-oxopropanoate:NAD+ oxidoreductase (CoA-propanoylating) (EC 1.2.1.27), encoded by NZ_CP032707_1_1326557_1327960 or NZ_CP032707_1_153553_152102 or NZ_CP032707_1_1634255_1632834.
- NAD + 3-Hydroxyisobutyrate ⇌ H+ + NADH + 3-Oxo-2-methylpropanoate in the cytosol. 3-Hydroxy-2-methylpropanoate:NAD+ oxidoreductase (EC 1.1.1.31), encoded by NZ_CP032707_1_2807763_2806885.
- H2O + NAD + CoA + 3-Oxo-2-methylpropanoate → H+ + NADH + H2CO3 + Propionyl-CoA in the cytosol. 3-Oxopropanoate:NAD+ oxidoreductase (decarboxylating, CoA-acetylating) (EC 1.2.1.27), encoded by NZ_CP032707_1_1326557_1327960 or NZ_CP032707_1_153553_152102 or NZ_CP032707_1_1634255_1632834.
- NAD + CoA + 3MOP → CO2 + NADH + 2-Methylbutyryl-CoA in the cytosol. (S)-3-methyl-2-oxopentanoate:NAD+ 2-oxidoreductase (CoA-methylbutanoylating) (EC 1.2.1.25), encoded by NZ_CP032707_1_1406963_1405977 or NZ_CP032707_1_2656062_2655115.
- NAD + CoA + 3-Methyl-2-oxobutanoate → CO2 + NADH + Isobutyryl-CoA in the cytosol. 3-methyl-2-oxobutanoate:NAD+ oxidoreductase (CoA-mehtylpropanoylating) (EC 1.2.1.25), encoded by NZ_CP032707_1_1406963_1405977 or NZ_CP032707_1_2656062_2655115.
- NAD + CoA + 4MOP → CO2 + NADH + Isovaleryl-CoA in the cytosol. 4-methyl-2-oxopentanoate:NAD+ oxidoreductase (CoA-mehtylpropanoylating) (EC 1.2.1.25), encoded by NZ_CP032707_1_1406963_1405977 or NZ_CP032707_1_2656062_2655115.
- (S)-3-Hydroxybutyryl-CoA ⇌ H2O + Crotonyl-CoA in the cytosol. (S)-3-Hydroxybutanoyl-CoA hydro-lyase (EC 4.2.1.150), no gene assigned.
- (R)-3-Hydroxybutanoyl-CoA ⇌ H2O + Crotonyl-CoA in the cytosol. (3R)-3-Hydroxybutanoyl-CoA hydro-lyase (EC 4.2.1.150), no gene assigned.
- H2O + H+ + Crotonyl-CoA ⇌ 3-Hydroxybutanoyl-CoA in the cytosol. rxn03874 (EC 4.2.1.150), no gene assigned.
- H2O + 3-Hydroxypropanoyl-CoA → 2 H+ + CoA + Hydracrylic acid in the cytosol. rxn02260 (EC 3.1.2.4), encoded by NZ_CP032707_1_2956332_2955298.
- H2O + 3-Hydroxypropanoyl-CoA → 2 H+ + CoA + Hydracrylic acid in the cytosol. rxn02261 (EC 3.1.2.4), encoded by NZ_CP032707_1_2956332_2955298.
- H+ + NADH + Tiglyl-CoA → NAD + 2-Methylbutyryl-CoA in the cytosol. 2-methyl-branched-chain-acyl-CoA:NAD+ 2-oxidoreductase (EC 1.3.8.5, 1.3.1.52), no gene assigned.
- H2O + 3-Hydroxyisobutyryl-CoA → 2 H+ + CoA + 3-Hydroxyisobutyrate in the cytosol. 3-Hydroxy-2-methylpropanoyl-CoA hydrolase (EC 3.1.2.4), encoded by NZ_CP032707_1_2956332_2955298.
- H2O + (S)-3-Hydroxyisobutyryl-CoA → H+ + CoA + 3-Hydroxyisobutyrate in the cytosol. (S)-3-Hydroxyisobutyryl-CoA hydrolase (EC 3.1.2.4), encoded by NZ_CP032707_1_2956332_2955298.
- H2O + 3-Hydroxyisobutyryl-CoA → 2 H+ + CoA + (2R)-3-hydroxy-2-methylpropanoate in the cytosol. 3-Hydroxy-2-methylpropanoyl-CoA hydrolase (EC 3.1.2.4), encoded by NZ_CP032707_1_2956332_2955298.
- NAD + (2R)-3-hydroxy-2-methylpropanoate ⇌ H+ + NADH + (2S)-2-methyl-3-oxopropanoate in the cytosol. 3-Hydroxy-2-methylpropanoate:NAD+ oxidoreductase (EC 1.1.1.35), encoded by NZ_CP032707_1_191874_189739 or NZ_CP032707_1_851666_853837 or NZ_CP032707_1_2807763_2806885.
- NAD + CoA + (2S)-2-methyl-3-oxopropanoate → CO2 + NADH + Propionyl-CoA in the cytosol. (S)-Methylmalonate semialdehyde:NAD+ oxidoreductase (CoA-propanoylating) (EC 1.2.1.27), encoded by NZ_CP032707_1_1326557_1327960 or NZ_CP032707_1_153553_152102 or NZ_CP032707_1_1634255_1632834.

Genes: NZ_CP032707_1_1326557_1327960, NZ_CP032707_1_153553_152102, NZ_CP032707_1_1634255_1632834, NZ_CP032707_1_335719_334853, NZ_CP032707_1_1406963_1405977, NZ_CP032707_1_2656062_2655115, NZ_CP032707_1_2807763_2806885, NZ_CP032707_1_2956332_2955298, NZ_CP032707_1_191874_189739, NZ_CP032707_1_851666_853837

Subsystem: L-valine degradation I